One subsystem of eco_Lim_v2 (matthewmoore1/Limonene-Project), a genome-scale metabolic model of Escherichia coli str. K-12 substr. MG1655: 9 reactions and 8 genes.
The model file names no subsystems; reactions are grouped by the subsystem or pathway that their identifiers have in BiGG, VMH, KEGG or MetaCyc, so a group may be only a fragment of its pathway.

- Aminoacetone + H2O + O2 → Hydrogen peroxide + Methylglyoxal + Ammonium in the cytoplasm. Aminoacetone:oxygen oxidoreductase(deaminating)(flavin-containing) (EC 1.4.3.21, 1.4.3.4, 1.4.3.6), no gene assigned.
- H+ + Methylglyoxal + NADPH → Acetol + NADP+ in the cytoplasm. aldose reductase (methylglyoxal) (EC 1.1.1, 1.1.1.-), encoded by dkgA or dkgB or yeaE or gpr.
- H2O + Methylglyoxal → H+ + D-Lactate in the cytoplasm. glyoxalase III (EC 4.2.1.130), no gene assigned.
- H+ + Methylglyoxal + NADH → D-Lactaldehyde + NAD+ in the cytoplasm. D-Lactaldehyde:NAD+ 1-oxidoreductase (EC 1.1.1.78, 1.1.1.79), encoded by gldA.
- H+ + D-Lactaldehyde + NADH ⇌ (R)-Propane-1,2-diol + NAD+ in the cytoplasm. lacaldehyde reductase (R-propane-1,2-diol forming) (EC 1.1.1.77), no gene assigned.
- H+ + Methylglyoxal + NADPH → L-Lactaldehyde + NADP+ in the cytoplasm. L-Lactaldehyde:NADP+ 1-oxidoreductase (EC 1.1.1.283, 1.2.1.49), no gene assigned.
- Reduced glutathione + Methylglyoxal → (R)-S-Lactoylglutathione in the cytoplasm. lactoylglutathione lyase (EC 4.4.1.5), encoded by gloA.
- H2O + (R)-S-Lactoylglutathione → Reduced glutathione + H+ + D-Lactate in the cytoplasm. hydroxyacylglutathione hydrolase (EC 3.1.2.6), encoded by gloB.
- Dihydroxyacetone phosphate → Methylglyoxal + Phosphate in the cytoplasm. methylglyoxal synthase (EC 4.2.3.3), encoded by mgsA.

Subsystem: Methylglyoxal Metabolism